One subsystem of SRR9206036.asm1 (Gibbons-Lab/2021_microbiome_course_data), a genome-scale metabolic model of an organism or community that the file does not name: 7 reactions and 6 genes.
The model file names no subsystems; reactions are grouped by the subsystem or pathway that their identifiers have in BiGG, VMH, KEGG or MetaCyc, so a group may be only a fragment of its pathway.

- Deamino-NAD+ + H2O → AMP + 2 H+ + Nicotinate D-ribonucleotide in the cytosol. Deamino-NAD+ nucleotidohydrolase (EC 3.6.1.22, 3.6.1.9), encoded by k141_34_3.
- H2O + Nicotinate D-ribonucleotide → Nicotinate D-ribonucleoside + Phosphate in the cytosol. 5'-nucleotidase (EC 3.1.3.-, 3.1.3.5), encoded by k141_50_299.
- ATP + Deamino-NAD+ + L-Glutamine + H2O → AMP + L-Glutamate + H+ + NAD+ + Diphosphate in the cytosol. Nicotinate-mononucleotide adenylyltransferase (EC 6.3.5.1), encoded by k141_5_36 or k141_8_44.
- H2O + NMN → Phosphate + N Ribosylnicotinamide in the cytosol. Nicotinamide ribonucleotide phosphohydrolase (EC 3.1.3.-, 3.1.3.5), encoded by k141_50_299.
- Phosphate + N Ribosylnicotinamide ⇌ H+ + Nicotinamide + Alpha-D-Ribose 1-phosphate in the cytosol. Purine nucleoside phosphorylase (EC 2.4.2.1), encoded by k141_64_24 or k141_65_23.
- H+ + Nicotinamide + 5-Phospho-alpha-D-ribose 1-diphosphate → NMN + Diphosphate in the cytosol. NMN synthetase (EC 2.4.2.12), no gene assigned.
- H+ + Nicotinate + Alpha-D-Ribose 1-phosphate → Nicotinate D-ribonucleoside + Phosphate in the cytosol. Nucleotide phosphatase (EC 2.4.2.1), encoded by k141_64_24.

Subsystem: NAD Metabolism